Pseudomonas_aeruginosa_F22031_SEED_model (liaochen1988/Source_code_for_Pseudomonas_Metabolomics_Paper): Polycyclic aromatic hydrocarbon degradation
Organism: Pseudomonas aeruginosa
3 reactions and 2 genes.
The model file names no subsystems; reactions are grouped by the subsystem or pathway that their identifiers have in BiGG, VMH, KEGG or MetaCyc, so a group may be only a fragment of its pathway.

reaction | equation | compartment | EC | gene rule | PMID
rxn03921_c0: rxn03921 | H2O + NAD + 1-Hydroxy-2-naphthaldehyde ⇌ NADH + 2 H+ + 1-Hydroxy-2-naphthoate | cytosol_0 | 1.2.1.- | fig|287.6613.peg.1979 | -
rxn03490_c0: benzene 1 4 dicarboxylate NADH oxygen oxidoreductase 1 2 hydroxylating | NADH + O2 + H+ + Terephthalate ⇌ NAD + Terephthalate-1,2-cis-dihydrodiol | cytosol_0 | 1.14.12.15 | fig|287.6613.peg.2533 | -
rxn03915_c0: 2 formylbenzoate NAD oxidoreductase | H2O + NAD + o-Formylbenzoic acid ⇌ NADH + 2 H+ + Phthalate | cytosol_0 | 1.2.1.78 | fig|287.6613.peg.1979 | -

Genes: fig|287.6613.peg.1979, fig|287.6613.peg.2533